Sphingolipid metabolism in Streptococcus pyogenes serotype M1 (strain ATCC BAA-947 / MGAS5005)
Subsystem of Path2Models BMID000000140882, a genome-scale metabolic model of Streptococcus pyogenes serotype M1 (strain ATCC BAA-947 / MGAS5005). It holds 2 reactions and 1 gene.
The model assigns no subsystems; reactions are grouped by the KEGG pathway of their KEGG reaction, so a group may be only a fragment of its pathway. Arrows are two-way because the pipeline did not curate directions.

1. UDP-galactose:beta-D-glucosyl-(1<->1)-ceramide beta-1,4-galactosyltransferase, EC 2.4.1.274, 2.4.1.275
   H(+) + UDP + lactosyl-N-acylsphingosine <-> beta-D-glucosyl-(1<->1)-ceramide + UDP-alpha-D-galactose  (intracellular)
   Genes: M5005_Spy_1304

2. R06099, EC 3.2.1.23
   H2O + lactosyl-N-acylsphingosine <-> beta-D-glucosyl-(1<->1)-ceramide + D-galactopyranose  (intracellular)
   Genes: M5005_Spy_1304